Roseibium_suaedae (AuReMe/HoloInteract): L-arginine biosynthesis II (acetyl cycle)
Organism: Roseibium suaedae
8 reactions and 8 genes.

1. glutamine-hydrolyzing carbamoyl-phosphate synthase small subunit (CARBPSYN-RXN)
   2 ATP + L-glutamine + hydrogencarbonate + H2O => L-glutamate + carbamoyl phosphate + 2 ADP + phosphate + 2 H+  (cytosol)
   Genes: (BUA94_RS11045) or (BUA94_RS11060)

2. ornithine carbamoyltransferase (ORNCARBAMTRANSFER-RXN)
   L-ornithine + carbamoyl phosphate <=> H+ + L-citrulline + phosphate  (cytosol)
   Genes: BUA94_RS03915

3. argininosuccinate synthase (ARGSUCCINSYN-RXN)
   L-aspartate + L-citrulline + ATP => H+ + L-arginino-succinate + diphosphate + AMP  (cytosol)
   Genes: BUA94_RS17105

4. argininosuccinate lyase (ARGSUCCINLYA-RXN)
   L-arginino-succinate <=> L-arginine + fumarate  (cytosol)
   Genes: BUA94_RS17580

5. bifunctional glutamate N-acetyltransferase/amino-acid acetyltransferase ArgJ (GLUTAMATE-N-ACETYLTRANSFERASE-RXN)
   L-glutamate + N-acetyl-L-ornithine => N-acetyl-L-glutamate + L-ornithine  (cytosol)
   Genes: BUA94_RS18835

6. acetylglutamate kinase (ACETYLGLUTKIN-RXN)
   N-acetyl-L-glutamate + ATP <=> N-acetylglutamyl-phosphate + ADP  (cytosol)
   Genes: BUA94_RS02200

7. N-acetyl-gamma-glutamyl-phosphate reductase (N-ACETYLGLUTPREDUCT-RXN)
   N-acetyl-L-glutamate 5-semialdehyde + NADP+ + phosphate <=> H+ + N-acetylglutamyl-phosphate + NADPH  (cytosol)
   Genes: BUA94_RS17975

8. bifunctional glutamate N-acetyltransferase/amino-acid acetyltransferase ArgJ (N-ACETYLTRANSFER-RXN)
   L-glutamate + acetyl-CoA <=> H+ + N-acetyl-L-glutamate + CoA  (cytosol)
   Genes: BUA94_RS18835